Vitamin B6 metabolism in Mycobacterium tuberculosis H37Rv
Subsystem of Published model iNJ661m, a genome-scale metabolic model of Mycobacterium tuberculosis H37Rv. It holds 2 reactions and 1 gene.
The model file names no subsystems; reactions are grouped by the subsystem or pathway that their identifiers have in BiGG, VMH, KEGG or MetaCyc, so a group may be only a fragment of its pathway.

- O2 + Pyridoxine-5-phosphate ⇌ Hydrogen-peroxide + Pyridoxal-5-phosphate in the cytoplasm. pyridoxine 5 phosphate oxidase, encoded by pdxH [Rv2607].
- O2 + Pyridoxine ⇌ Hydrogen-peroxide + Pyridoxal in the cytoplasm. pyridoxine oxidase (EC 1.1.3.12, 1.4.3.5), encoded by pdxH [Rv2607].